4-nitrotoluene degradation I in Isoalcanivorax pacificus
Subsystem of Alcanivorax-pacificus (paromita98/RECONSTRUCTION-OF-GENOME-SCALE-METABOLIC-MODEL), a genome-scale metabolic model of Isoalcanivorax pacificus. It holds 5 reactions and 10 genes.

- H2O + NAD + Benzaldehyde ⇌ 2 H+ + NADH + Benzoate in the cytosol. Benzaldehyde:NAD+ oxidoreductase (EC 1.2.1.29), encoded by NZ_CP004387_1_1313383_1312004 or NZ_CP004387_1_1556280_1557737 or NZ_CP004387_1_2756613_2758019 or NZ_CP004387_1_773321_771885.
- H2O + NAD + Gentisate aldehyde ⇌ 2 H+ + NADH + Gentisate in the cytosol. Gentisate aldehyde:NAD+ oxidoreductase (EC 1.2.1.29), encoded by NZ_CP004387_1_1313263_1312028 or NZ_CP004387_1_1556280_1557737 or NZ_CP004387_1_773321_771885.
- H2O + NAD + 4-Hydroxyphenylacetaldehyde ⇌ 2 H+ + NADH + 4-Hydroxyphenylacetate in the cytosol. 4-Hydroxyphenylacetaldehyde:NAD+ oxidoreductase (EC 1.2.1.5), encoded by NZ_CP004387_1_1313263_1312028 or NZ_CP004387_1_1556280_1557737 or NZ_CP004387_1_773351_771888.
- H2O + NAD + Protocatechuatealdehyde ⇌ 2 H+ + NADH + Homoprotocatechuate in the cytosol. 3,4-Dihydroxyphenylacetaldehyde:NAD+ oxidoreductase (EC 1.2.1.5), encoded by NZ_CP004387_1_122227_120842 or NZ_CP004387_1_1313440_1312046 or NZ_CP004387_1_1556280_1557737 or NZ_CP004387_1_1605592_1607118 or NZ_CP004387_1_2084304_2082997 or NZ_CP004387_1_773321_771885.
- H2O + NAD + Cuminaldehyde ⇌ 2 H+ + NADH + p-Cumate in the cytosol. p-cumic aldehyde:NAD+ oxidoreductase (EC 1.2.1.29), encoded by NZ_CP004387_1_1313263_1312028 or NZ_CP004387_1_1556280_1557737 or NZ_CP004387_1_773321_771885.